KBase model GCF_000255115.2: One carbon pool by folate
Organism: Desulfosporosinus acidiphilus SJ4
8 reactions and 8 genes.
The model file names no subsystems; reactions are grouped by the subsystem or pathway that their identifiers have in BiGG, VMH, KEGG or MetaCyc, so a group may be only a fragment of its pathway.

- NADP + 5-Methyltetrahydrofolate ⇌ NADPH + H+ + 5-10-Methylenetetrahydrofolate in the cytosol. 5-methyltetrahydrofolate:NADP+ oxidoreductase (EC 1.5.1.20), encoded by DESACI_RS10795 and DESACI_RS12030. KEGG R01224.
- NADP + 5-10-Methylenetetrahydrofolate ⇌ NADPH + 5-10-Methenyltetrahydrofolate in the cytosol. 5,10-methylenetetrahydrofolate:NADP+ oxidoreductase (EC 1.5.1.5), encoded by DESACI_RS15915. KEGG R01220.
- H2O + 5-10-Methenyltetrahydrofolate ⇌ H+ + 10-Formyltetrahydrofolate in the cytosol. 5,10-Methenyltetrahydrofolate 5-hydrolase(decyclizing) (EC 3.5.4.9), encoded by (DESACI_RS00350 and DESACI_RS13255) or DESACI_RS15915. KEGG R01655.
- ATP + Formate + Tetrahydrofolate ⇌ ADP + Phosphate + 10-Formyltetrahydrofolate in the cytosol. Formate:tetrahydrofolate ligase (ADP-forming) (EC 6.3.4.3), encoded by DESACI_RS00350 and DESACI_RS13255. KEGG R00943.
- NH3 + 5-10-Methenyltetrahydrofolate → 2 H+ + 5-Formiminotetrahydrofolate in the cytosol. 5-Formiminotetrahydrofolate ammonia-lyase (cyclizing) (EC 4.3.1.4), encoded by DESACI_RS15910 and DESACI_RS20145. KEGG R02302.
- NAD + 5-Methyltetrahydrofolate ⇌ NADH + H+ + 5-10-Methylenetetrahydrofolate in the cytosol. 5-methyltetrahydrofolate:NAD+ oxidoreductase (EC 1.5.1.20), encoded by DESACI_RS12030 and DESACI_RS10795. KEGG R07168.
- ATP + 5-Formyltetrahydrofolate → ADP + Phosphate + 5-10-Methenyltetrahydrofolate in the cytosol. 5-Formyltetrahydrofolate cyclo-ligase (ADP-forming) (EC 6.3.3.2), encoded by DESACI_RS03780. KEGG R02301.
- NADPH + H+ + Dihydrofolate → NADP + Tetrahydrofolate in the cytosol. 5,6,7,8-Tetrahydrofolate:NADP+ oxidoreductase (EC 1.5.1.3), no gene assigned. KEGG R00939.

Genes: DESACI_RS10795, DESACI_RS12030, DESACI_RS15915, DESACI_RS00350, DESACI_RS13255, DESACI_RS15910, DESACI_RS20145, DESACI_RS03780